# Metabolic pathways - Exiguobacterium sp. AT1b (part 4 of 6)
KEGG pathway eat01100
Organism: Exiguobacterium sp. AT1b (Prokaryotes > Bacteria > Bacilli > Exiguobacterium)
Projected from a reference pathway through KEGG orthologs, so not all of it need apply to this organism.

## Further reactions
  all-trans-Neurosporene <=> Lycopene. all-trans-Neurosporene + Reduced acceptor + Oxygen <=> Lycopene + Acceptor + 2 H2O (R04800, EC 1.3.99.26, 1.3.99.31). Catalysed by phytoene desaturase: EAT1b_2491.
  (S)-3-Methyl-2-oxopentanoic acid <=> L-Isoleucine. L-Isoleucine + 2-Oxoglutarate <=> (S)-3-Methyl-2-oxopentanoic acid + L-Glutamate (R02199, EC 2.6.1.42). Catalysed by branched-chain amino acid aminotransferase: EAT1b_2265.
  5-Oxopentanoate <=> Glutarate. 5-Oxopentanoate + NAD+ + H2O <=> Glutarate + NADH + H+ (R02401, EC 1.2.1.20). Catalysed by succinate-semialdehyde dehydrogenase / glutarate-semialdehyde dehydrogenase: EAT1b_1461.
  Hydroxypyruvate <=> D-Glycerate. D-Glycerate + NAD+ <=> Hydroxypyruvate + NADH + H+ (R01388, EC 1.1.1.26). Catalysed by glyoxylate reductase: EAT1b_1843.
  D-Glycerate <=> 2-Phospho-D-glycerate. D-Glycerate + ATP <=> 2-Phospho-D-glycerate + ADP (R08572, EC 2.7.1.165). Catalysed by glycerate 2-kinase: EAT1b_1295.
  2-Phosphoglycolate <=> Glycolate. 2-Phosphoglycolate + H2O <=> Glycolate + Orthophosphate (R01334, EC 3.1.3.18). Catalysed by phosphoglycolate phosphatase: EAT1b_1462, EAT1b_1780.
  Uridine <=> alpha-D-Ribose 1-phosphate. Uridine + Orthophosphate <=> Uracil + alpha-D-Ribose 1-phosphate (R01876, EC 2.4.2.2). Catalysed by pyrimidine-nucleoside phosphorylase: EAT1b_0449.
  Sulfur-carrier protein <=> Adenylyl-[sulfur-carrier protein]. Sulfur-carrier protein + ATP <=> Adenylyl-[sulfur-carrier protein] + Diphosphate (R07459, EC 2.7.7.73). Catalysed by sulfur carrier protein ThiS adenylyltransferase: EAT1b_1918.
  4-Amino-5-hydroxymethyl-2-methylpyrimidine diphosphate + 2-(2-Carboxy-4-methylthiazol-5-yl)ethyl phosphate <=> Thiamin monophosphate. 4-Amino-5-hydroxymethyl-2-methylpyrimidine diphosphate + 2-(2-Carboxy-4-methylthiazol-5-yl)ethyl phosphate <=> Thiamin monophosphate + Diphosphate + CO2 (R10712, EC 2.5.1.3). Catalysed by thiamine-phosphate pyrophosphorylase: EAT1b_1527.
  2-Methoxy-6-all-trans-polyprenyl-1,4-benzoquinol <=> 5-Methoxy-2-methyl-3-(all-trans-polyprenyl)benzene-1,4-diol. S-Adenosyl-L-methionine + 2-Methoxy-6-all-trans-polyprenyl-1,4-benzoquinol <=> S-Adenosyl-L-homocysteine + 5-Methoxy-2-methyl-3-(all-trans-polyprenyl)benzene-1,4-diol (R09737, EC 2.1.1.201). Catalysed by demethylmenaquinone methyltransferase / 2-methoxy-6-polyprenyl-1,4-benzoquinol methylase: EAT1b_2994.
  N6-Acetyl-LL-2,6-diaminoheptanedioate <=> LL-2,6-Diaminoheptanedioate. N6-Acetyl-LL-2,6-diaminoheptanedioate + H2O <=> Acetate + LL-2,6-Diaminoheptanedioate (R02733, EC 3.5.1.47). Catalysed by N-acetyldiaminopimelate deacetylase: EAT1b_2776.
  L-Cystathionine <=> L-Homocysteine. L-Cystathionine + H2O <=> L-Homocysteine + Ammonia + Pyruvate (R01286, EC 4.4.1.13). Catalysed by cysteine-S-conjugate beta-lyase: EAT1b_0284.
  Cob(II)yrinate a,c diamide <=> Adenosyl cobyrinate a,c diamide. 2 ATP + 2 Cob(II)yrinate a,c diamide + [Reduced NADPH---hemoprotein reductase] <=> 2 Triphosphate + 2 Adenosyl cobyrinate a,c diamide + [Oxidized NADPH---hemoprotein reductase] (R12184, EC 2.5.1.17). Catalysed by cob(I)alamin adenosyltransferase: EAT1b_0437.
  2-(1,2-Epoxy-1,2-dihydrophenyl)acetyl-CoA <=> 2-Oxepin-2(3H)-ylideneacetyl-CoA (R09837, EC 5.3.3.18). Catalysed by 2-(1,2-epoxy-1,2-dihydrophenyl)acetyl-CoA isomerase: EAT1b_2499.
  3-Oxo-5,6-dehydrosuberyl-CoA <=> 5-Carboxy-2-pentenoyl-CoA. 3-Oxo-5,6-dehydrosuberyl-CoA + CoA <=> 5-Carboxy-2-pentenoyl-CoA + Acetyl-CoA (R09839, EC 2.3.1.223). Catalysed by 2-(1,2-epoxy-1,2-dihydrophenyl)acetyl-CoA isomerase: EAT1b_2499.
  3-Oxoadipyl-CoA <=> Succinyl-CoA. Succinyl-CoA + Acetyl-CoA <=> CoA + 3-Oxoadipyl-CoA (R00829, EC 2.3.1.16). Catalysed by acetyl-CoA acyltransferase: EAT1b_0816.
  (2S,3R)-3-Hydroxybutane-1,2,3-tricarboxylate <=> Succinate. (2S,3R)-3-Hydroxybutane-1,2,3-tricarboxylate <=> Pyruvate + Succinate (R00409, EC 4.1.3.30). Catalysed by isocitrate/methylisocitrate lyase: EAT1b_1896.
  L-Leucine <=> 4-Methyl-2-oxopentanoate. L-Leucine + 2-Oxoglutarate <=> 4-Methyl-2-oxopentanoate + L-Glutamate (R01090, EC 2.6.1.42). Catalysed by branched-chain amino acid aminotransferase: EAT1b_2265.
  4-Methyl-2-oxopentanoate + Thiamin diphosphate <=> 3-Methyl-1-hydroxybutyl-ThPP + CO2 (R07601, EC 1.2.4.4). Catalysed by 2-oxoisovalerate dehydrogenase E1 component subunit alpha: EAT1b_0507; 2-oxoisovalerate dehydrogenase E1 component subunit beta: EAT1b_0506.
  3-Methyl-1-hydroxybutyl-ThPP + Enzyme N6-(lipoyl)lysine <=> [Dihydrolipoyllysine-residue (2-methylpropanoyl)transferase] S-(3-methylbutanoyl)dihydrolipoyllysine + Thiamin diphosphate (R07602, EC 1.2.4.4). Catalysed by 2-oxoisovalerate dehydrogenase E1 component subunit alpha: EAT1b_0507; 2-oxoisovalerate dehydrogenase E1 component subunit beta: EAT1b_0506.
  [Dihydrolipoyllysine-residue (2-methylpropanoyl)transferase] S-(3-methylbutanoyl)dihydrolipoyllysine <=> 3-Methylbutanoyl-CoA + Enzyme N6-(dihydrolipoyl)lysine. 3-Methylbutanoyl-CoA + Enzyme N6-(dihydrolipoyl)lysine <=> CoA + [Dihydrolipoyllysine-residue (2-methylpropanoyl)transferase] S-(3-methylbutanoyl)dihydrolipoyllysine (R04097, EC 2.3.1.168). Catalysed by 2-oxoisovalerate dehydrogenase E2 component (dihydrolipoyl transacylase): EAT1b_0505.
  Oxaloacetate <=> L-Aspartate. L-Aspartate + 2-Oxoglutarate <=> Oxaloacetate + L-Glutamate (R00355, EC 2.6.1.1). Catalysed by aspartate aminotransferase: EAT1b_3021.
  Anthraniloyl-CoA <=> 2-Methylquinolin-4-ol. Anthraniloyl-CoA + 2 Malonyl-CoA <=> 2-Methylquinolin-4-ol + 3 CO2 + 3 CoA (R12049, EC 2.3.1.-). Catalysed by acyl carrier protein: EAT1b_2886.
  Indoleglycerol phosphate <=> Indole. Indoleglycerol phosphate <=> Indole + D-Glyceraldehyde 3-phosphate (R02340, EC 4.2.1.20). Catalysed by tryptophan synthase alpha chain: EAT1b_1449; tryptophan synthase beta chain: EAT1b_1450.
  Acetate <=> Acetyl-CoA. ATP + Acetate + CoA <=> AMP + Diphosphate + Acetyl-CoA (R00235, EC 6.2.1.1). Catalysed by acetyl-CoA synthetase: EAT1b_0695.
  2-Oxo-3-hydroxy-4-phosphobutanoate <=> O-Phospho-4-hydroxy-L-threonine. O-Phospho-4-hydroxy-L-threonine + 2-Oxoglutarate <=> 2-Oxo-3-hydroxy-4-phosphobutanoate + L-Glutamate (R05085, EC 2.6.1.52). Catalysed by phosphoserine aminotransferase: EAT1b_0623.
  D-Glyceraldehyde 3-phosphate <=> 3-Phospho-D-glycerate. D-Glyceraldehyde 3-phosphate + NADP+ + H2O <=> 3-Phospho-D-glycerate + NADPH + H+ (R01058, EC 1.2.1.9). Catalysed by glyceraldehyde-3-phosphate dehydrogenase (NADP+): EAT1b_0470.
  Thiamin monophosphate <=> Thiamine. Thiamin monophosphate + H2O <=> Thiamine + Orthophosphate (R02135, EC 3.1.3.100). Catalysed by ribosome biogenesis GTPase / thiamine phosphate phosphatase: EAT1b_2352, EAT1b_2872.
  Thiamine <=> Thiamin diphosphate. ATP + Thiamine <=> AMP + Thiamin diphosphate (R00619, EC 2.7.6.2). Catalysed by thiamine pyrophosphokinase: EAT1b_2875.
  UDP-N-acetyl-alpha-D-glucosamine <=> UDP-2-acetamido-4-dehydro-2,6-dideoxyglucose. UDP-N-acetyl-alpha-D-glucosamine <=> UDP-2-acetamido-4-dehydro-2,6-dideoxyglucose + H2O (R10266, EC 4.2.1.135). Catalysed by UDP-N-acetylglucosamine 4,6-dehydratase: EAT1b_1378.
  2-trans,6-trans-Farnesal <=> Farnesoic acid. 2-trans,6-trans-Farnesal + NAD+ + H2O <=> Farnesoic acid + NADH + H+ (R08146, EC 1.2.1.3). Catalysed by aldehyde dehydrogenase (NAD+): EAT1b_1538, EAT1b_2338.
  7,8-Dihydroneopterin 3'-triphosphate <=> 6-Pyruvoyltetrahydropterin. 7,8-Dihydroneopterin 3'-triphosphate <=> 6-Pyruvoyltetrahydropterin + Triphosphate (R04286, EC 4.2.3.12). Catalysed by 6-pyruvoyltetrahydropterin/6-carboxytetrahydropterin synthase: EAT1b_1992.
  Ammonia <=> L-Glutamine. ATP + L-Glutamate + Ammonia <=> ADP + Orthophosphate + L-Glutamine (R00253, EC 6.3.1.2). Catalysed by glutamine synthetase: EAT1b_0300, EAT1b_0411.
  (2R)-3-Sulfolactate <=> 3-Sulfopyruvate. (2R)-3-Sulfolactate + NAD+ <=> 3-Sulfopyruvate + NADH + H+ (R07136, EC 1.1.1.37). Catalysed by malate dehydrogenase: EAT1b_0665.
  L-Arginine <=> L-Ornithine + Urea. L-Arginine + H2O <=> L-Ornithine + Urea (R00551, EC 3.5.3.1). Catalysed by arginase: EAT1b_1596.
  L-Tyrosine <=> 3-(4-Hydroxyphenyl)pyruvate. L-Tyrosine + 2-Oxoglutarate <=> 3-(4-Hydroxyphenyl)pyruvate + L-Glutamate (R00734, EC 2.6.1.1, 2.6.1.9). Catalysed by aspartate aminotransferase: EAT1b_3021; histidinol-phosphate aminotransferase: EAT1b_0084, EAT1b_0093.
  Propanoyl-CoA <=> Propenoyl-CoA. Electron-transferring flavoprotein + Propanoyl-CoA <=> Reduced electron-transferring flavoprotein + Propenoyl-CoA (R04432, EC 1.3.8.1). Catalysed by butyryl-CoA dehydrogenase: EAT1b_0815.
  Nitrate <=> Nitrite. Nitrite + Acceptor + H2O <=> Nitrate + Reduced acceptor (R00798, EC 1.7.99.-). Catalysed by assimilatory nitrate reductase catalytic subunit: EAT1b_1903.
  Acetoacetate <=> (R)-3-Hydroxybutanoate. (R)-3-Hydroxybutanoate + NAD+ <=> Acetoacetate + NADH + H+ (R01361, EC 1.1.1.30). Catalysed by 3-hydroxybutyrate dehydrogenase: EAT1b_0231.
  L-Serine <=> Pyruvate. L-Serine <=> Pyruvate + Ammonia (R00220, EC 4.3.1.17). Catalysed by L-serine dehydratase: EAT1b_2879, EAT1b_2880.
  3-Aminopropanal <=> beta-Alanine. 3-Aminopropanal + NAD+ + H2O <=> beta-Alanine + NADH + H+ (R00904, EC 1.2.1.3). Catalysed by aldehyde dehydrogenase (NAD+): EAT1b_1538, EAT1b_2338.
  L-Glutamate + L-Cysteine <=> gamma-L-Glutamyl-L-cysteine. ATP + L-Glutamate + L-Cysteine <=> ADP + Orthophosphate + gamma-L-Glutamyl-L-cysteine (R00894, EC 6.3.2.2). Catalysed by glutamate---cysteine ligase: EAT1b_1422.
  Decaprenol phosphate + UDP-N-acetyl-D-glucosamine <=> GlcNAc-pyrophosphoryldecaprenol. UDP-N-acetyl-D-glucosamine + Decaprenol phosphate <=> UMP + GlcNAc-pyrophosphoryldecaprenol (R12075, EC 2.7.8.35). Catalysed by UDP-GlcNAc:undecaprenyl-phosphate/decaprenyl-phosphate GlcNAc-1-phosphate transferase: EAT1b_0946.
  1D-myo-Inositol 3-phosphate <=> myo-Inositol. 1D-myo-Inositol 3-phosphate + H2O <=> myo-Inositol + Orthophosphate (R01187, EC 3.1.3.25). Catalysed by myo-inositol-1(or 4)-monophosphatase: EAT1b_2794.
  1-Acyl-sn-glycerol 3-phosphate <=> Phosphatidate. Phosphatidate + CoA <=> 1-Acyl-sn-glycerol 3-phosphate + Acyl-CoA (R02241, EC 2.3.1.51). Catalysed by 1-acyl-sn-glycerol-3-phosphate acyltransferase: EAT1b_2361, EAT1b_2986.
  [Lipoyl-carrier protein E2]-N6-octanoyl-L-lysine <=> Enzyme N6-(dihydrolipoyl)lysine. [Lipoyl-carrier protein E2]-N6-octanoyl-L-lysine + [Fe-S] cluster scaffold protein carrying a [4Fe-4S]2+ cluster + 2 S-Adenosyl-L-methionine + 2 Reduced [2Fe-2S] ferredoxin + 8 H+ <=> Enzyme N6-(dihydrolipoyl)lysine + [Fe-S] cluster scaffold protein + 2 Hydrogen sulfide + 4 Fe2+ + 2 L-Methionine + 2 5'-Deoxyadenosine + 2 Oxidized [2Fe-2S] ferredoxin (R12423, EC 2.8.1.8). Catalysed by lipoyl synthase: EAT1b_1403.
  2,5-Dioxopentanoate <=> 2-Oxoglutarate. 2,5-Dioxopentanoate + NADP+ + H2O <=> 2-Oxoglutarate + NADPH + H+ (R00264, EC 1.2.1.3). Catalysed by aldehyde dehydrogenase (NAD+): EAT1b_1538, EAT1b_2338.
  Chorismate <=> Prephenate (R01715, EC 5.4.99.5). Catalysed by 3-deoxy-7-phosphoheptulonate synthase / chorismate mutase: EAT1b_0700.
  Phenylpyruvate <=> L-Phenylalanine. L-Phenylalanine + 2-Oxoglutarate <=> Phenylpyruvate + L-Glutamate (R00694, EC 2.6.1.1, 2.6.1.9). Catalysed by aspartate aminotransferase: EAT1b_3021; histidinol-phosphate aminotransferase: EAT1b_0084, EAT1b_0093.
  Succinate semialdehyde <=> Succinate. Succinate semialdehyde + NAD+ + H2O <=> Succinate + NADH + H+ (R00713, EC 1.2.1.16). Catalysed by succinate-semialdehyde dehydrogenase / glutarate-semialdehyde dehydrogenase: EAT1b_1461.
  Succinate semialdehyde <=> Succinate. Succinate semialdehyde + NADP+ + H2O <=> Succinate + NADPH + H+ (R00714, EC 1.2.1.16, 1.2.1.79). Catalysed by succinate-semialdehyde dehydrogenase / glutarate-semialdehyde dehydrogenase: EAT1b_1461.
  Fe-coproporphyrin III <=> Heme. Fe-coproporphyrin III + 2 S-Adenosyl-L-methionine <=> Heme + 2 CO2 + 2 5'-Deoxyadenosine + 2 L-Methionine (R12002, EC 1.3.98.6). Catalysed by AdoMet-dependent heme synthase: EAT1b_2248.
  Kanosamine 6-phosphate <=> Kanosamine. Kanosamine 6-phosphate + H2O <=> Kanosamine + Orthophosphate (R10547, EC 3.1.3.92). Catalysed by kanosamine-6-phosphate phosphatase: EAT1b_1493.
  L-Glutamate 5-semialdehyde <=> L-Glutamate. L-Glutamate 5-semialdehyde + NADP+ + H2O <=> L-Glutamate + NADPH + H+ (R13148, EC 1.2.1.88). Catalysed by 1-pyrroline-5-carboxylate dehydrogenase: EAT1b_0999.
  Hexadecanoic acid <=> Palmitoyl-CoA. ATP + Hexadecanoic acid + CoA <=> AMP + Palmitoyl-CoA + Diphosphate (R01280, EC 6.2.1.3). Catalysed by long-chain-fatty-acid---CoA ligase: EAT1b_1763, EAT1b_2469, EAT1b_2611.
  D-Ribose 5-phosphate <=> 5-Phospho-alpha-D-ribose 1-diphosphate. ATP + D-Ribose 5-phosphate <=> AMP + 5-Phospho-alpha-D-ribose 1-diphosphate (R01049, EC 2.7.6.1). Catalysed by ribose-phosphate pyrophosphokinase: EAT1b_1687.
  D-Ribose 5-phosphate + D-Glyceraldehyde 3-phosphate + L-Glutamine <=> Pyridoxal phosphate. D-Ribose 5-phosphate + D-Glyceraldehyde 3-phosphate + L-Glutamine <=> Pyridoxal phosphate + L-Glutamate + 3 H2O + Orthophosphate (R10089, EC 4.3.3.6). Catalysed by pyridoxal 5'-phosphate synthase pdxS subunit: EAT1b_1718; pyridoxal 5'-phosphate synthase pdxT subunit: EAT1b_1717.
  2-Oxoadipate <=> Glutaryl-CoA. 2-Oxoadipate + CoA + NAD+ <=> Glutaryl-CoA + CO2 + NADH + H+ (R01933, EC 1.2.1.-). Catalysed by dihydrolipoyl dehydrogenase: EAT1b_0508, EAT1b_2788; 2-oxoglutarate dehydrogenase E2 component (dihydrolipoamide succinyltransferase): EAT1b_2539.
  Cadaverine <=> N-Hydroxycadaverine. Cadaverine + FADH2 + Oxygen <=> N-Hydroxycadaverine + FAD + H2O (R13598, EC 1.14.13.-). Catalysed by putrescine/cadaverine/1,3-diaminopropane N-hydroxylase: EAT1b_0750.
  Presqualene diphosphate <=> 4,4'-Diapophytoene. Presqualene diphosphate <=> 4,4'-Diapophytoene + Diphosphate (R09793, EC 2.5.1.96). Catalysed by 4,4'-diapophytoene synthase: EAT1b_2492.
  4,4'-Diapophytoene <=> 4,4'-Diaponeurosporene. 4,4'-Diapophytoene + 3 FAD <=> 4,4'-Diaponeurosporene + 3 FADH2 (R07653, EC 1.3.8.2). Catalysed by 4,4'-diapophytoene desaturase: EAT1b_2490.
  Malonyl-[acyl-carrier protein] + Hexadecanoyl-[acp] <=> 3-Oxostearoyl-[acp]. Hexadecanoyl-[acp] + Malonyl-[acyl-carrier protein] <=> 3-Oxostearoyl-[acp] + Acyl-carrier protein + CO2 (R07762, EC 2.3.1.179). Catalysed by 3-oxoacyl-[acyl-carrier-protein] synthase II: EAT1b_2732.
  3-Oxostearoyl-[acp] <=> (3R)-3-Hydroxyoctadecanoyl-[acyl-carrier protein]. 3-Oxostearoyl-[acp] + NADPH + H+ <=> (3R)-3-Hydroxyoctadecanoyl-[acyl-carrier protein] + NADP+ (R07763, EC 1.1.1.100). Catalysed by 3-oxoacyl-[acyl-carrier protein] reductase: EAT1b_0434, EAT1b_0681, EAT1b_1301, EAT1b_2885.
  (3R)-3-Hydroxyoctadecanoyl-[acyl-carrier protein] <=> (2E)-Octadecenoyl-[acp]. (3R)-3-Hydroxyoctadecanoyl-[acyl-carrier protein] <=> (2E)-Octadecenoyl-[acp] + H2O (R07764, EC 2.3.1.-, 4.2.1.-). Catalysed by 3-hydroxyacyl-[acyl-carrier-protein] dehydratase: EAT1b_1292.
  (2E)-Octadecenoyl-[acp] <=> Octadecanoyl-[acyl-carrier protein]. (2E)-Octadecenoyl-[acp] + NADH + H+ <=> Octadecanoyl-[acyl-carrier protein] + NAD+ (R07765, EC 1.3.1.9). Catalysed by enoyl-[acyl-carrier protein] reductase I: EAT1b_2757.
  Octanoic acid <=> [Lipoyl-carrier protein E2]-N6-octanoyl-L-lysine. ATP + Octanoic acid + Lipoyl-carrier protein E2 <=> [Lipoyl-carrier protein E2]-N6-octanoyl-L-lysine + AMP + Diphosphate (R12429, EC 6.3.1.20). Catalysed by lipoate---protein ligase: EAT1b_2467.
  Retinol <=> Retinal. Retinol + NAD+ <=> Retinal + NADH + H+ (R02124, EC 1.1.1.1). Catalysed by alcohol dehydrogenase, propanol-preferring: EAT1b_1799.
  CoA <=> Acyl-carrier protein. CoA + Apo-[acyl-carrier protein] <=> Adenosine 3',5'-bisphosphate + Acyl-carrier protein (R01625, EC 2.7.8.7). Catalysed by holo-[acyl-carrier protein] synthase: EAT1b_2072.
  Propanoyl-CoA <=> Propanoyl phosphate. Propanoyl-CoA + Orthophosphate <=> Propanoyl phosphate + CoA (R00921, EC 2.3.1.8). Catalysed by phosphate acetyltransferase: EAT1b_1444.
  Propanoyl-CoA <=> 2-Methylacetoacetyl-CoA. Propanoyl-CoA + Acetyl-CoA <=> CoA + 2-Methylacetoacetyl-CoA (R00927, EC 2.3.1.16). Catalysed by acetyl-CoA acyltransferase: EAT1b_0816.
  Propanoyl-CoA <=> Enzyme N6-(S-propyldihydrolipoyl)lysine. Propanoyl-CoA + Enzyme N6-(dihydrolipoyl)lysine <=> CoA + Enzyme N6-(S-propyldihydrolipoyl)lysine (R10998, EC 2.3.1.168). Catalysed by 2-oxoisovalerate dehydrogenase E2 component (dihydrolipoyl transacylase): EAT1b_0505.
  L-Glutamate <=> L-Glutamine. L-Glutamine + H2O <=> L-Glutamate + Ammonia (R00256, EC 3.5.1.2, 6.3.5.5). Catalysed by glutaminase: EAT1b_2251; carbamoyl-phosphate synthase large subunit: EAT1b_2069, EAT1b_2855; carbamoyl-phosphate synthase small subunit: EAT1b_2068, EAT1b_2854; phosphoribosylformylglycinamidine synthase subunit PurQ / glutaminase: EAT1b_2228.
  L-Glutamate <=> D-Glutamate (R00260, EC 5.1.1.3). Catalysed by glutamate racemase: EAT1b_2632.
  2-Oxoglutarate <=> L-Glutamate. 2 L-Glutamate + NADP+ <=> L-Glutamine + 2-Oxoglutarate + NADPH + H+ (R00114, EC 1.4.1.13). Catalysed by glutamate synthase (NADPH) large chain: EAT1b_0150; glutamate synthase (NADPH) small chain: EAT1b_0151.
  L-Glutamate <=> (S)-1-Pyrroline-5-carboxylate. (S)-1-Pyrroline-5-carboxylate + NAD+ + 2 H2O <=> L-Glutamate + NADH + H+ (R00707, EC 1.2.1.88). Catalysed by 1-pyrroline-5-carboxylate dehydrogenase: EAT1b_0999.
  2-Oxoglutarate <=> L-Glutamate. L-Glutamate + NAD+ + H2O <=> 2-Oxoglutarate + Ammonia + NADH + H+ (R00243, EC 1.4.1.2). Catalysed by glutamate dehydrogenase: EAT1b_2980.
  (4R)-4-Hydroxy-2-oxoglutarate <=> L-erythro-4-Hydroxyglutamate. L-erythro-4-Hydroxyglutamate + 2-Oxoglutarate <=> (4R)-4-Hydroxy-2-oxoglutarate + L-Glutamate (R05052, EC 2.6.1.1). Catalysed by aspartate aminotransferase: EAT1b_3021.
  L-erythro-4-Hydroxyglutamate <=> L-1-Pyrroline-3-hydroxy-5-carboxylate. L-1-Pyrroline-3-hydroxy-5-carboxylate + NAD+ + 2 H2O <=> L-erythro-4-Hydroxyglutamate + NADH + H+ (R04444, EC 1.2.1.88). Catalysed by 1-pyrroline-5-carboxylate dehydrogenase: EAT1b_0999.
  L-erythro-4-Hydroxyglutamate <=> L-1-Pyrroline-3-hydroxy-5-carboxylate. L-1-Pyrroline-3-hydroxy-5-carboxylate + NADP+ + 2 H2O <=> L-erythro-4-Hydroxyglutamate + NADPH + H+ (R04445, EC 1.2.1.88). Catalysed by 1-pyrroline-5-carboxylate dehydrogenase: EAT1b_0999.
  L-erythro-4-Hydroxyglutamate <=> L-4-Hydroxyglutamate semialdehyde. L-erythro-4-Hydroxyglutamate + NADH + H+ <=> L-4-Hydroxyglutamate semialdehyde + NAD+ + H2O (R05051, EC 1.2.1.88). Catalysed by 1-pyrroline-5-carboxylate dehydrogenase: EAT1b_0999.
  Pyridoxine <=> Pyridoxine phosphate. ATP + Pyridoxine <=> ADP + Pyridoxine phosphate (R01909, EC 2.7.1.35). Catalysed by pyridoxine kinase: EAT1b_2001.
  Glycine <=> L-2-Amino-3-oxobutanoic acid. Acetyl-CoA + Glycine <=> CoA + L-2-Amino-3-oxobutanoic acid (R00371, EC 2.3.1.29). Catalysed by glycine C-acetyltransferase: EAT1b_0424.
  L-Threonine <=> L-2-Amino-3-oxobutanoic acid. L-Threonine + NAD+ <=> L-2-Amino-3-oxobutanoic acid + NADH + H+ (R01465, EC 1.1.1.103). Catalysed by threonine 3-dehydrogenase: EAT1b_0425.
  Ammonia <=> Carbamoyl phosphate. ATP + Ammonia + HCO3- <=> ADP + Carbamoyl phosphate + H2O (R00150, EC 2.7.2.2). Catalysed by carbamate kinase: EAT1b_1474.
  Acetate <=> Acetyl adenylate. ATP + Acetate <=> Diphosphate + Acetyl adenylate (R00316, EC 6.2.1.1). Catalysed by acetyl-CoA synthetase: EAT1b_0695.
  Acetyl adenylate <=> Acetyl-CoA. Acetyl adenylate + CoA <=> AMP + Acetyl-CoA (R00236, EC 6.2.1.1). Catalysed by acetyl-CoA synthetase: EAT1b_0695.
  Acetaldehyde <=> Acetate. Acetaldehyde + NAD+ + H2O <=> Acetate + NADH + H+ (R00710, EC 1.2.1.3). Catalysed by aldehyde dehydrogenase (NAD+): EAT1b_1538, EAT1b_2338.
  Acetaldehyde <=> Acetate. Acetaldehyde + NADP+ + H2O <=> Acetate + NADPH + H+ (R00711, EC 1.2.1.-). Catalysed by aldehyde dehydrogenase: EAT1b_2411.
  Acetyl phosphate <=> Acetate. Acetyl phosphate + H2O <=> Acetate + Orthophosphate (R00317, EC 3.6.1.7). Catalysed by acylphosphatase: EAT1b_0794.
  Pyruvate <=> Acetyl-CoA. Pyruvate + CoA + NAD+ <=> Acetyl-CoA + CO2 + NADH + H+ (R00209, EC 1.2.1.104). Catalysed by pyruvate dehydrogenase E1 component subunit alpha: EAT1b_2785; pyruvate dehydrogenase E1 component subunit beta: EAT1b_2786; dihydrolipoyl dehydrogenase: EAT1b_0508, EAT1b_2788; pyruvate dehydrogenase E2 component (dihydrolipoyllysine-residue acetyltransferase): EAT1b_2787.
  Pyruvate <=> Acetyl-CoA. Acetyl-CoA + Formate <=> CoA + Pyruvate (R00212, EC 2.3.1.54). Catalysed by formate C-acetyltransferase: EAT1b_2350.
  Pyruvate <=> (S)-Lactate. (S)-Lactate + NAD+ <=> Pyruvate + NADH + H+ (R00703, EC 1.1.1.27). Catalysed by L-lactate dehydrogenase: EAT1b_0554, EAT1b_0796.
  Pyruvate <=> L-Cysteine. L-Cysteine + H2O <=> Hydrogen sulfide + Pyruvate + Ammonia (R00782, EC 4.4.1.1, 4.4.1.13). Catalysed by cysteine-S-conjugate beta-lyase: EAT1b_0284; cystathionine gamma-lyase / homocysteine desulfhydrase: EAT1b_0608.
  L-Cystine <=> Thiocysteine. L-Cystine + H2O <=> Pyruvate + Ammonia + Thiocysteine (R02408, EC 4.4.1.1, 4.4.1.13). Catalysed by cysteine-S-conjugate beta-lyase: EAT1b_0284; cystathionine gamma-lyase / homocysteine desulfhydrase: EAT1b_0608.
  L-Cysteate <=> 3-Sulfopyruvate. L-Cysteate + 2-Oxoglutarate <=> 3-Sulfopyruvate + L-Glutamate (R02433, EC 2.6.1.1). Catalysed by aspartate aminotransferase: EAT1b_3021.
  D-Alanine <=> D-Alanyl-D-alanine. ATP + 2 D-Alanine <=> ADP + Orthophosphate + D-Alanyl-D-alanine (R01150, EC 6.3.2.4). Catalysed by D-alanine-D-alanine ligase: EAT1b_2979.
  Pyruvate <=> Mercaptopyruvate. Mercaptopyruvate + Thioredoxin <=> Hydrogen sulfide + Pyruvate + Thioredoxin disulfide (R03105, EC 2.8.1.2). Catalysed by thiosulfate/3-mercaptopyruvate sulfurtransferase: EAT1b_2437.
  3-Sulfinylpyruvate <=> 3-Sulfino-L-alanine. 3-Sulfino-L-alanine + 2-Oxoglutarate <=> 3-Sulfinylpyruvate + L-Glutamate (R02619, EC 2.6.1.1). Catalysed by aspartate aminotransferase: EAT1b_3021.
  L-Cysteine + [Enzyme]-cysteine <=> [Enzyme]-S-sulfanylcysteine. [Enzyme]-cysteine + L-Cysteine <=> [Enzyme]-S-sulfanylcysteine + L-Alanine (R07460, EC 2.8.1.7). Catalysed by cysteine desulfurase: EAT1b_2588, EAT1b_2687, EAT1b_2716.
  Mercaptopyruvate <=> L-Cysteine. L-Cysteine + 2-Oxoglutarate <=> Mercaptopyruvate + Glutamate (R00896, EC 2.6.1.1). Catalysed by aspartate aminotransferase: EAT1b_3021.
  Phosphoenolpyruvate <=> Pyruvate. Nucleoside triphosphate + Pyruvate <=> NDP + Phosphoenolpyruvate (R02320, EC 2.7.1.40). Catalysed by pyruvate kinase: EAT1b_0669.
  Oxaloacetate <=> L-Aspartate. L-Aspartate + H2O + Oxygen <=> Oxaloacetate + Ammonia + Hydrogen peroxide (R00357, EC 1.4.3.16). Catalysed by L-aspartate oxidase: EAT1b_2688.
  Glyoxylate <=> Glycolate. Glycolate + NAD+ <=> Glyoxylate + NADH + H+ (R00717, EC 1.1.1.26). Catalysed by glyoxylate reductase: EAT1b_1843.
  2-Oxoglutarate <=> Succinyl-CoA. 2-Oxoglutarate + CoA + NAD+ <=> Succinyl-CoA + CO2 + NADH + H+ (R08549, EC 1.2.1.105). Catalysed by 2-oxoglutarate dehydrogenase E1 component: EAT1b_2538; dihydrolipoyl dehydrogenase: EAT1b_0508, EAT1b_2788; 2-oxoglutarate dehydrogenase E2 component (dihydrolipoamide succinyltransferase): EAT1b_2539.
  D-Glutamate <=> D-Glutamine. D-Glutamine + H2O <=> D-Glutamate + Ammonia (R01579, EC 3.5.1.2). Catalysed by glutaminase: EAT1b_2251; phosphoribosylformylglycinamidine synthase subunit PurQ / glutaminase: EAT1b_2228.
  2-Hydroxy-6-oxoocta-2,4,7-trienoate <=> 3-Vinylcatechol. 3-Vinylcatechol + Oxygen <=> 2-Hydroxy-6-oxoocta-2,4,7-trienoate (R05404, EC 1.13.11.2). Catalysed by catechol 2,3-dioxygenase: EAT1b_1952.
  2-Methylpropanoyl-CoA <=> 2-Methylprop-2-enoyl-CoA. 2-Methylpropanoyl-CoA + Acceptor <=> 2-Methylprop-2-enoyl-CoA + Reduced acceptor (R02661, EC 1.3.8.1). Catalysed by butyryl-CoA dehydrogenase: EAT1b_0815.
  (S)-3-Hydroxyisobutyrate <=> (S)-Methylmalonate semialdehyde. (S)-3-Hydroxyisobutyrate + NAD+ <=> (S)-Methylmalonate semialdehyde + NADH + H+ (R05066, EC 1.1.1.31). Catalysed by 3-hydroxyisobutyrate dehydrogenase: EAT1b_0381.
  (S)-Methylmalonate semialdehyde <=> Methylmalonate. (S)-Methylmalonate semialdehyde + NAD+ + H2O <=> Methylmalonate + NADH + H+ (R03869, EC 1.2.1.3). Catalysed by aldehyde dehydrogenase (NAD+): EAT1b_1538, EAT1b_2338.
  2-Methylpropanoyl-CoA <=> [Dihydrolipoyllysine-residue (2-methylpropanoyl)transferase] S-(2-methylpropanoyl)dihydrolipoyllysine. 2-Methylpropanoyl-CoA + Enzyme N6-(dihydrolipoyl)lysine <=> CoA + [Dihydrolipoyllysine-residue (2-methylpropanoyl)transferase] S-(2-methylpropanoyl)dihydrolipoyllysine (R02662, EC 2.3.1.168). Catalysed by 2-oxoisovalerate dehydrogenase E2 component (dihydrolipoyl transacylase): EAT1b_0505.
  2-Phenylacetamide <=> Phenylacetic acid. 2-Phenylacetamide + H2O <=> Phenylacetic acid + Ammonia (R02540, EC 3.5.1.4). Catalysed by amidase: EAT1b_0345.
  L-Phenylalanine <=> L-Tyrosine. Tetrahydrobiopterin + L-Phenylalanine + Oxygen <=> Dihydrobiopterin + L-Tyrosine + H2O (R01795, EC 1.14.16.1). Catalysed by phenylalanine-4-hydroxylase: EAT1b_2009.
  Mandelonitrile <=> Prunasin. Prunasin + H2O <=> Mandelonitrile + D-Glucose (R02558, EC 3.2.1.21). Catalysed by beta-glucosidase: EAT1b_1776; beta-glucosidase: EAT1b_2183.
  Prunasin <=> Amygdalin. Prunasin + D-Glucose <=> Amygdalin + H2O (R02985, EC 3.2.1.21). Catalysed by beta-glucosidase: EAT1b_1776; beta-glucosidase: EAT1b_2183.
  Quercetin <=> Isoquercitrin. Isoquercitrin + H2O <=> Quercetin + beta-D-Glucose (R13065, EC 3.2.1.21). Catalysed by beta-glucosidase: EAT1b_1776; beta-glucosidase: EAT1b_2183.
  Itaconate <=> Itaconyl-CoA. ATP + Itaconate + CoA <=> ADP + Orthophosphate + Itaconyl-CoA (R02404, EC 6.2.1.5). Catalysed by succinyl-CoA synthetase alpha subunit: EAT1b_2903; succinyl-CoA synthetase beta subunit: EAT1b_2902.
  Glycerone phosphate <=> Methylglyoxal. Glycerone phosphate <=> Methylglyoxal + Orthophosphate (R01016, EC 4.2.3.3). Catalysed by methylglyoxal synthase: EAT1b_1847.
  Glycerone phosphate <=> 2-Deoxy-5-keto-D-gluconic acid 6-phosphate. 2-Deoxy-5-keto-D-gluconic acid 6-phosphate <=> 3-Oxopropanoate + Glycerone phosphate (R05378, EC 4.1.2.29). Catalysed by 6-phospho-5-dehydro-2-deoxy-D-gluconate aldolase: EAT1b_1349.
  GTP <=> Guanosine 3'-diphosphate 5'-triphosphate. ATP + GTP <=> AMP + Guanosine 3'-diphosphate 5'-triphosphate (R00429, EC 2.7.6.5). Catalysed by GTP diphosphokinase / guanosine-3',5'-bis(diphosphate) 3'-diphosphatase: EAT1b_2702; GTP pyrophosphokinase: EAT1b_0304, EAT1b_0692, EAT1b_2753.
  Guanosine 3'-diphosphate 5'-triphosphate <=> Guanosine 3',5'-bis(diphosphate). Guanosine 3'-diphosphate 5'-triphosphate + H2O <=> Guanosine 3',5'-bis(diphosphate) + Orthophosphate (R03409, EC 3.6.1.11, 3.6.1.40). Catalysed by exopolyphosphatase / guanosine-5'-triphosphate,3'-diphosphate pyrophosphatase: EAT1b_0577.
  Guanosine 3',5'-bis(diphosphate) <=> GDP. Guanosine 3',5'-bis(diphosphate) + H2O <=> GDP + Diphosphate (R00336, EC 3.1.7.2). Catalysed by GTP diphosphokinase / guanosine-3',5'-bis(diphosphate) 3'-diphosphatase: EAT1b_2702.
  GDP <=> GTP. GTP + Pyruvate <=> GDP + Phosphoenolpyruvate (R00430, EC 2.7.1.40). Catalysed by pyruvate kinase: EAT1b_0669.
  Guanine <=> GMP. GMP + Diphosphate <=> Guanine + 5-Phospho-alpha-D-ribose 1-diphosphate (R01229, EC 2.4.2.22, 2.4.2.8). Catalysed by hypoxanthine phosphoribosyltransferase: EAT1b_0531, EAT1b_1677; xanthine phosphoribosyltransferase: EAT1b_1976.
  Xanthine <=> Xanthosine 5'-phosphate. Xanthosine 5'-phosphate + Diphosphate <=> Xanthine + 5-Phospho-alpha-D-ribose 1-diphosphate (R02142, EC 2.4.2.22, 2.4.2.8). Catalysed by hypoxanthine phosphoribosyltransferase: EAT1b_0531, EAT1b_1677; xanthine phosphoribosyltransferase: EAT1b_1976.
  Xanthosine 5'-phosphate <=> Xanthosine. Xanthosine 5'-phosphate + H2O <=> Xanthosine + Orthophosphate (R02719, EC 3.1.3.5). Catalysed by 5'-nucleotidase: EAT1b_0790.
  Xanthosine <=> Xanthine. Xanthosine + Orthophosphate <=> Xanthine + alpha-D-Ribose 1-phosphate (R02297, EC 2.4.2.1). Catalysed by purine-nucleoside phosphorylase: EAT1b_0450; purine-nucleoside phosphorylase: EAT1b_2336.
  dGTP <=> dGMP. dGTP + H2O <=> dGMP + Diphosphate (R01855, EC 3.6.1.-). Catalysed by XTP/dITP diphosphohydrolase: EAT1b_2634.
  Deoxyguanosine <=> dGMP. ATP + Deoxyguanosine <=> ADP + dGMP (R01967, EC 2.7.1.113). Catalysed by deoxyguanosine kinase: EAT1b_1713.
  Deoxyguanosine <=> dGMP. dGMP + H2O <=> Deoxyguanosine + Orthophosphate (R01968, EC 3.1.3.5). Catalysed by 5'-nucleotidase: EAT1b_0790.
  Deoxyguanosine <=> Guanine. Deoxyguanosine + Orthophosphate <=> Guanine + 2-Deoxy-D-ribose 1-phosphate (R01969, EC 2.4.2.1). Catalysed by purine-nucleoside phosphorylase: EAT1b_0450; purine-nucleoside phosphorylase: EAT1b_2336.
  GTP <=> dGTP. GTP + Formate <=> dGTP + CO2 + H2O (R11633, EC 1.1.98.6). Catalysed by ribonucleoside-triphosphate reductase (formate): EAT1b_0112.
  Dihydrofolate <=> Folate. Dihydrofolate + NAD+ <=> Folate + NADH + H+ (R02235, EC 1.5.1.3). Catalysed by dihydrofolate reductase: EAT1b_0140.
  Folate <=> Tetrahydrofolate. Tetrahydrofolate + 2 NAD+ <=> Folate + 2 NADH + 2 H+ (R00937, EC 1.5.1.3). Catalysed by dihydrofolate reductase: EAT1b_0140.
  Folinic acid <=> 5,10-Methenyltetrahydrofolate. ATP + Folinic acid + H+ <=> ADP + Orthophosphate + 5,10-Methenyltetrahydrofolate (R02301, EC 6.3.3.2). Catalysed by 5-formyltetrahydrofolate cyclo-ligase: EAT1b_0556.
  Tetrahydrofolate <=> 10-Formyltetrahydrofolate. L-Methionyl-tRNA + 10-Formyltetrahydrofolate <=> Tetrahydrofolate + N-Formylmethionyl-tRNA (R03940, EC 2.1.2.9). Catalysed by methionyl-tRNA formyltransferase: EAT1b_2867.
  Tetrahydrofolate <=> 5,10-Methenyltetrahydrofolate. 5'-Phosphoribosylglycinamide + 5,10-Methenyltetrahydrofolate + H2O <=> 5'-Phosphoribosyl-N-formylglycinamide + Tetrahydrofolate (R04326, EC 2.1.2.2). Catalysed by phosphoribosylglycinamide formyltransferase 1: EAT1b_2232.
  Folate <=> Tetrahydrofolate. Tetrahydrofolate + 2 NADP+ <=> Folate + 2 NADPH + 2 H+ (R00940, EC 1.5.1.3). Catalysed by dihydrofolate reductase: EAT1b_0140.
  Dihydrofolate <=> Folate. Dihydrofolate + NADP+ <=> Folate + NADPH + H+ (R02236, EC 1.5.1.3). Catalysed by dihydrofolate reductase: EAT1b_0140.
  Thiosulfate <=> Sulfite. Thiosulfate + Cyanide ion <=> Sulfite + Thiocyanate (R01931, EC 2.8.1.1). Catalysed by thiosulfate/3-mercaptopyruvate sulfurtransferase: EAT1b_2437.
  Adenosine <=> Adenine. Adenosine + Orthophosphate <=> Adenine + alpha-D-Ribose 1-phosphate (R01561, EC 2.4.2.1). Catalysed by purine-nucleoside phosphorylase: EAT1b_0450; purine-nucleoside phosphorylase: EAT1b_2336; purine-nucleoside/S-methyl-5'-thioadenosine phosphorylase / adenosine deaminase: EAT1b_2841.
